One subsystem of 1A01 (sirno/niche_expansion_data), a genome-scale metabolic model of an organism or community that the file does not name: 3 reactions and 2 genes.
The model file names no subsystems; reactions are grouped by the subsystem or pathway that their identifiers have in BiGG, VMH, KEGG or MetaCyc, so a group may be only a fragment of its pathway.

reaction | equation | compartment | EC | gene rule | PMID
3-hydroxycinnamic acid transport via proton symport, reversible | 3-hydroxycinnamic acid [extracellular space] + H+ [extracellular space] <=> 3-hydroxycinnamic acid [cytosol] + H+ [cytosol] | several | - | SEED_fig_666_1450_peg_4326 | -
3-(3-hydroxyphenyl)propionate transport via proton symport, reversible | 3-(3-hydroxy-phenyl)propionate [extracellular space] + H+ [extracellular space] <=> 3-(3-hydroxy-phenyl)propionate [cytosol] + H+ [cytosol] | several | - | SEED_fig_666_1450_peg_4326 | -
3-phenylpropionate transport via proton symport, reversible | H+ [extracellular space] + Phenylpropanoate [extracellular space] <=> H+ [cytosol] + Phenylpropanoate [cytosol] | several | - | SEED_fig_666_1450_peg_36 | -

Subsystem: Putative Transporters